E. coli wt5h (JBEI/jqmm): Cofactor and Prosthetic Group Biosynthesis
Organism: Escherichia coli str. K-12 substr. MG1655
135 reactions and 115 genes.

reaction | equation | compartment | EC | gene rule | PMID
ACPS1: Acyl-carrier protein synthase | apoprotein acyl carrier protein RHO + CoA → acyl carrier protein + H + Adenosine 3 5 bisphosphate | cytosol | 2.7.8.7 | acpS | -
ADCS: 4-amino-4-deoxychorismate synthase | chorismate + L Glutamine → 4 amino 4 deoxychorismate + L Glutamate | cytosol | 2.6.1.85 | pabA and pabB | -
ADCL: 4-aminobenzoate synthase | 4 amino 4 deoxychorismate → 4 Aminobenzoate + H + Pyruvate | cytosol | 4.1.3.38 | pabC | -
DHPS2: Dihydropteroate synthase | 4 Aminobenzoate + 6 hydroxymethyl dihydropterin pyrophosphate → Dihydropteroate + H + Diphosphate | cytosol | 2.5.1.15 | folP | -
DHFS: Dihydrofolate synthase | ATP + Dihydropteroate + L Glutamate → ADP + 7 8 Dihydrofolate + Phosphate | cytosol | 6.3.2.12, 6.3.2.17 | folC | -
DHFR: Dihydrofolate reductase | 7 8 Dihydrofolate + H + Nicotinamide adenine dinucleotide phosphate reduced ⇌ NADP+ + 5 6 7 8 Tetrahydrofolate | cytosol | 1.5.1.3 | folA | -
DXPS: 1-deoxy-D-xylulose 5-phosphate synthase | Glyceraldehyde 3 phosphate + H + Pyruvate → CO2 + 1 deoxy D xylulose 5 phosphate | cytosol | 2.2.1.7 | dxs | -
DXPRIi: 1-deoxy-D-xylulose reductoisomerase | 1 deoxy D xylulose 5 phosphate + H + Nicotinamide adenine dinucleotide phosphate reduced → 2 C methyl D erythritol 4 phosphate + NADP+ | cytosol | 1.1.1.267 | dxr | -
MEPCT: 2-C-methyl-D-erythritol 4-phosphate cytidylyltransferase | 2 C methyl D erythritol 4 phosphate + CTP + H → 4 cytidine 5 diphospho 2 C methyl D erythritol + Diphosphate | cytosol | 2.7.7.60 | ispD | -
CDPMEK: 4-(cytidine 5'-diphospho)-2-C-methyl-D-erythritol kinase | 4 cytidine 5 diphospho 2 C methyl D erythritol + ATP → 2 phospho 4 cytidine 5 diphospho 2 C methyl D erythritol + ADP + H | cytosol | 2.7.1.148 | ispE | -
MECDPS: 2-C-methyl-D-erythritol 2,4-cyclodiphosphate synthase | 2 phospho 4 cytidine 5 diphospho 2 C methyl D erythritol → 2 C methyl D erythritol 2 4 cyclodiphosphate + CMP | cytosol | 4.6.1.12 | ispF | -
MECDPDH: 2C-methyl-D-erythritol 2,4 cyclodiphosphate dehydratase | 2 C methyl D erythritol 2 4 cyclodiphosphate + H → 1 hydroxy 2 methyl 2 E butenyl 4 diphosphate + H2O | cytosol | - | ispG | -
DMPPS: 1-hydroxy-2-methyl-2-(E)-butenyl 4-diphosphate reductase (dmpp) | H + 1 hydroxy 2 methyl 2 E butenyl 4 diphosphate + Nicotinamide adenine dinucleotide reduced → Dimethylallyl diphosphate + H2O + NAD+ | cytosol | 1.17.1.2 | ispH | -
DMATT: Dimethylallyltranstransferase | Dimethylallyl diphosphate + Isopentenyl diphosphate → Geranyl diphosphate + Diphosphate | cytosol | 2.5.1.1 | ispA | -
GRTT: Geranyltranstransferase | Geranyl diphosphate + Isopentenyl diphosphate → Farnesyl diphosphate + Diphosphate | cytosol | 2.5.1.10 | ispA | -
HEMEOS: Heme O synthase | Farnesyl diphosphate + H2O + Protoheme → Heme O + Diphosphate | cytosol | 2.5.1.- | cyoE | -
OCTDPS: Octaprenyl pyrophosphate synthase | Farnesyl diphosphate + 5 Isopentenyl diphosphate → all trans Octaprenyl diphosphate + 5 Diphosphate | cytosol | 2.5.1.90 | ispB | -
DHNAOT: 1,4-dihydroxy-2-naphthoate octaprenyltransferase | 1 4 Dihydroxy 2 naphthoate + all trans Octaprenyl diphosphate → 2 Demethylmenaquinone 8 + CO2 + H + Diphosphate | cytosol | - | menA | -
AMMQT8_2: S-adenosylmethione:2-demethylmenaquinone methyltransferase | 2 Demethylmenaquinone 8 + S Adenosyl L methionine → S Adenosyl L homocysteine + H + Menaquinone 8 | cytosol | - | rraA | -
ASPO4: L-aspartate oxidase | L Aspartate + Menaquinone 8 → Iminoaspartate + Menaquinol 8 | cytosol | - | nadB | -
QULNS: Quinolinate synthase | Dihydroxyacetone phosphate + Iminoaspartate → H + 2 H2O + Phosphate + Quinolinate | cytosol | 2.5.1.72 | nadA | -
NNDPR: Nicotinate-nucleotide diphosphorylase (carboxylating) | 2 H + 5 Phospho alpha D ribose 1 diphosphate + Quinolinate → CO2 + Nicotinate D ribonucleotide + Diphosphate | cytosol | 2.4.2.19 | nadC | -
NNAT | ATP + H + Nicotinate D ribonucleotide → Deamino NAD + Diphosphate | cytosol | - | nadD | -
NADS1: NAD synthase (nh3) | ATP + Deamino NAD + Ammonium → AMP + H + NAD+ + Diphosphate | cytosol | 6.3.1.5, 6.3.5.1 | nadE | -
NNDMBRT: Nicotinate-nucleotide dimethylbenzimidazole phosphoribosyltransferase | 5 6 Dimethylbenzimidazole + Nicotinate D ribonucleotide → N1 5 Phospho alpha D ribosyl 5 6 dimethylbenzimidazole + H + Nicotinate | cytosol | 2.4.2.21 | cobT | -
RZ5PP: Alpha-ribazole 5-phosphate phosphatase | N1 5 Phospho alpha D ribosyl 5 6 dimethylbenzimidazole + H2O → Phosphate + N1 alpha D ribosyl 5 6 dimethylbenzimidazole | cytosol | 3.1.3.73 | cobC | -
ADOCBLS: Adenosylcobalamin 5'-phosphate synthase | Adenosine GDP cobinamide + N1 alpha D ribosyl 5 6 dimethylbenzimidazole → Adenosylcobalamin + GMP + H | cytosol | 2.7.8.26 | cobS | -
CBLAT_DELETE: Cob(I)alamin adenosyltransferase | ATP + Cob I alamin + H2O ⇌ Adenosylcobalamin + Phosphate + Diphosphate | cytosol | 2.5.1.17 | btuR | -
NAMNPP: Nicotinic acid mononucleotide pyrophosphorylase | ATP + H2O + Nicotinate + 5 Phospho alpha D ribose 1 diphosphate → ADP + Nicotinate D ribonucleotide + Phosphate + Diphosphate | cytosol | 6.3.4.21 | pncB | -
HBZOPT: Hydroxybenzoate octaprenyltransferase | 4 Hydroxybenzoate + all trans Octaprenyl diphosphate → 3 Octaprenyl 4 hydroxybenzoate + Diphosphate | cytosol | 2.5.1.39 | ubiA | -
OPHBDC: Octaprenyl-hydroxybenzoate decarboxylase | 3 Octaprenyl 4 hydroxybenzoate + H → 2 Octaprenylphenol + CO2 | cytosol | 4.1.1.98 | ubiD or ubiX | -
OPHHX: 2-Octaprenylphenol hydroxylase | 2 Octaprenylphenol + 0.5 O2 → 2 Octaprenyl 6 hydroxyphenol | cytosol | - | ubiB | -
OHPHM: 2-octaprenyl-6-hydroxyphenol methylase | 2 Octaprenyl 6 hydroxyphenol + S Adenosyl L methionine → 2 Octaprenyl 6 methoxyphenol + S Adenosyl L homocysteine + H | cytosol | 2.1.1.222 | ubiG | -
OMPHHX: 2-octaprenyl-6-methoxyphenol hydroxylase | 2 Octaprenyl 6 methoxyphenol + 0.5 O2 → 2 Octaprenyl 6 methoxy 1 4 benzoquinol | cytosol | - | ubiH | -
OMBZLM: 2-Octaprenyl-6-methoxy-benzoquinol methylase | 2 Octaprenyl 6 methoxy 1 4 benzoquinol + S Adenosyl L methionine → 2 Octaprenyl 3 methyl 6 methoxy 1 4 benzoquinol + S Adenosyl L homocysteine + H | cytosol | 2.1.1.201 | ubiE | -
OMMBLHX: 2-Octaprenyl-3-methyl-6-methoxy-1,4-benzoquinol hydroxylase | 2 Octaprenyl 3 methyl 6 methoxy 1 4 benzoquinol + 0.5 O2 → 2 Octaprenyl 3 methyl 5 hydroxy 6 methoxy 1 4 benzoquinol | cytosol | - | ubiF | -
DMQMT: 3-Dimethylubiquinonol 3-methyltransferase | 2 Octaprenyl 3 methyl 5 hydroxy 6 methoxy 1 4 benzoquinol + S Adenosyl L methionine → S Adenosyl L homocysteine + H + Ubiquinol 8 | cytosol | 2.1.1.64 | ubiG | -
UDCPDPS: Undecaprenyl diphosphate synthase | Farnesyl diphosphate + 8 Isopentenyl diphosphate → 8 Diphosphate + Undecaprenyl diphosphate | cytosol | 2.5.1, 2.5.1.31, 2.5.1. | ispU | -
IPDPS: 1-hydroxy-2-methyl-2-(E)-butenyl 4-diphosphate reductase (ipdp) | H + 1 hydroxy 2 methyl 2 E butenyl 4 diphosphate + Nicotinamide adenine dinucleotide reduced → H2O + Isopentenyl diphosphate + NAD+ | cytosol | 1.17.1.2 | ispH | -
IPDDIi | Isopentenyl diphosphate → Dimethylallyl diphosphate | cytosol | - | idi | -
PDX5PS: Pyridoxine 5'-phosphate synthase | 1 deoxy D xylulose 5 phosphate + NAD+ + O Phospho 4 hydroxy L threonine → CO2 + H + 2 H2O + Nicotinamide adenine dinucleotide reduced + Pyridoxine 5 phosphate + Phosphate | cytosol | - | pdxA and pdxJ | -
PDX5PO | O2 + Pyridoxine 5 phosphate ⇌ Hydrogen peroxide + Pyridoxal 5 phosphate | cytosol | - | pdxH | -
ALATA_D2: D-alanine transaminase | D Alanine + Pyridoxal 5 phosphate → Pyridoxamine 5 phosphate + Pyruvate | cytosol | - | glyA | -
HYPOE: Hypothetical enyme | H2O + Pyridoxamine 5 phosphate → Phosphate + Pyridoxamine | cytosol | 3.1.3.74 | - | -
PYDAMK: Pyridoxamine kinase | ATP + Pyridoxamine → ADP + H + Pyridoxamine 5 phosphate | cytosol | 2.7.1.35 | pdxK | -
PYAM5PO: Pyridoxamine 5'-phosphate oxidase | H2O + O2 + Pyridoxamine 5 phosphate → Hydrogen peroxide + Ammonium + Pyridoxal 5 phosphate | cytosol | 1.4.3.5 | pdxH | -
ALATA_L2: Alanine transaminase | L Alanine + Pyridoxal 5 phosphate → Pyridoxamine 5 phosphate + Pyruvate | cytosol | - | glyA | -
PYDXPP: Pyridoxal 5-phosphate phosphatase | H2O + Pyridoxal 5 phosphate → Phosphate + Pyridoxal | cytosol | 3.1.3.74 | - | -
PYDXK: Pyridoxal kinase | ATP + Pyridoxal → ADP + H + Pyridoxal 5 phosphate | cytosol | 2.7.1.35 | pdxK or pdxY | -
PDXPP: Pyridoxine 5-phosphate phosphatase | H2O + Pyridoxine 5 phosphate → Phosphate + Pyridoxine | cytosol | 3.1.3.74 | - | -
PYDXNK: Pyridoxine kinase | ATP + Pyridoxine → ADP + H + Pyridoxine 5 phosphate | cytosol | 2.7.1.35 | pdxK | -
THZPSN: Thiazole phosphate synthesis | ATP + L Cysteine + 1 deoxy D xylulose 5 phosphate + L Tyrosine → 4 Hydroxy benzyl alcohol + 4 Methyl 5 2 phosphoethyl thiazole + L Alanine + AMP + CO2 + H + H2O + Diphosphate | cytosol | - | iscS and thiF and (thiH and thiG) and thiI and thiS | -
TMPPP: Thiamine-phosphate diphosphorylase | 2 Methyl 4 amino 5 hydroxymethylpyrimidine diphosphate + 4 Methyl 5 2 phosphoethyl thiazole + H → Diphosphate + Thiamin monophosphate | cytosol | 2.5.1.3 | thiE | -
TMKr | ATP + Thiamin ⇌ ADP + H + Thiamin monophosphate | cytosol | - | - | -
TMPKr | ATP + Thiamin monophosphate ⇌ ADP + Thiamine diphosphate | cytosol | - | thiL | -
OXGDC2: 2-oxoglutarate decarboxylase | 2 Oxoglutarate + H + Thiamine diphosphate → CO2 + Succinate semialdehyde thiamin diphosphate anion | cytosol | 4.1.1.71 | menD | -
SHCHCS2: 2-succinyl-6-hydroxy-2,4-cyclohexadiene 1-carboxylate synthase | Isochorismate + Succinate semialdehyde thiamin diphosphate anion → 2 Succinyl 6 hydroxy 2 4 cyclohexadiene 1 carboxylate + Pyruvate + Thiamine diphosphate | cytosol | - | menD | -
SUCBZS: O-succinylbenzoate-CoA synthase | 2 Succinyl 6 hydroxy 2 4 cyclohexadiene 1 carboxylate → H2O + o Succinylbenzoate | cytosol | 4.2.1.113 | menC | -
SUCBZL: O-succinylbenzoate-CoA ligase | ATP + CoA + o Succinylbenzoate → AMP + Diphosphate + O Succinylbenzoyl CoA | cytosol | 6.2.1.26 | menE | -
NPHS: Naphthoate synthase | O Succinylbenzoyl CoA → CoA + 1 4 Dihydroxy 2 naphthoate | cytosol | 4.1.3.36 | menB | -
AOXSr: 8-amino-7-oxononanoate synthase | L Alanine + H + Pimeloyl CoA ⇌ 8 Amino 7 oxononanoate + CO2 + CoA | cytosol | 2.3.1.47 | bioF | -
AMAOTr: Adenosylmethionine-8-amino-7-oxononanoate transaminase | 8 Amino 7 oxononanoate + S Adenosyl L methionine ⇌ S Adenosyl 4 methylthio 2 oxobutanoate + 7 8 Diaminononanoate | cytosol | 2.6.1.62 | bioA | -
DBTSr | ATP + CO2 + 7 8 Diaminononanoate ⇌ ADP + Dethiobiotin + 3 H + Phosphate | cytosol | - | bioD | -
BTS2: Biotin synthase (ala-L producing) | L Cysteine + Dethiobiotin ⇌ L Alanine + Biotin + 2 H | cytosol | - | bioB | -
GLUCYS: Gamma-glutamylcysteine synthetase | ATP + L Cysteine + L Glutamate → ADP + gamma L Glutamyl L cysteine + H + Phosphate | cytosol | 6.3.2.2 | gshA | -
GTHS: Glutathione synthetase | ATP + gamma L Glutamyl L cysteine + Glycine → ADP + Reduced glutathione + H + Phosphate | cytosol | 6.3.2.3 | gshB | -
GTHOr: Glutathione oxidoreductase | Oxidized glutathione + H + Nicotinamide adenine dinucleotide phosphate reduced ⇌ 2 Reduced glutathione + NADP+ | cytosol | 1.8.1.7 | gor | -
GLUTRS: Glutamyl-tRNA synthetase | ATP + L Glutamate + tRNA Glu R → AMP + L Glutamyl tRNA Glu + Diphosphate | cytosol | 6.1.1, 6.1.1.17, 6.1.1.24 | gltX | -
GLUTRR: Glutamyl-tRNA reductase | L Glutamyl tRNA Glu + H + Nicotinamide adenine dinucleotide phosphate reduced → L Glutamate 1 semialdehyde + NADP+ + tRNA Glu R | cytosol | 1.2.1.70 | hemA | -
G1SATi | L Glutamate 1 semialdehyde → 5 Amino 4 oxopentanoate | cytosol | - | hemL | -
PPBNGS: Porphobilinogen synthase | 2 5 Amino 4 oxopentanoate → H + 2 H2O + Porphobilinogen | cytosol | 4.2.1.24 | hemB | -
HMBS: Hydroxymethylbilane synthase | H2O + 4 Porphobilinogen → Hydroxymethylbilane + 4 Ammonium | cytosol | 2.5.1.61, 4.3.1.8 | hemC | -
UPP3S: Uroporphyrinogen-III synthase | Hydroxymethylbilane → H2O + Uroporphyrinogen III | cytosol | 4.2.1.75 | hemD | -
UPP3MT: Uroporphyrinogen methyltransferase | 2 S Adenosyl L methionine + Uroporphyrinogen III → 2 S Adenosyl L homocysteine + dihydrosirohydrochlorin + H | cytosol | 2.1.1.107 | hemX or cysG | -
SHCHD2: Sirohydrochlorin dehydrogenase (NAD) | dihydrosirohydrochlorin + NAD+ → H + Nicotinamide adenine dinucleotide reduced + sirohydrochlorin | cytosol | 1.3.1.76 | cysG | -
SHCHF: Sirohydrochlorin ferrochelatase | Fe2 + sirohydrochlorin → 3 H + Siroheme | cytosol | 4.99.1.4 | cysG | -
UPPDC1: Uroporphyrinogen decarboxylase (uroporphyrinogen III) | 4 H + Uroporphyrinogen III → 4 CO2 + Coproporphyrinogen III | cytosol | 4.1.1.37 | hemE | -
CPPPGO: Coproporphyrinogen oxidase (O2 required) | Coproporphyrinogen III + 2 H + O2 → 2 CO2 + 2 H2O + Protoporphyrinogen IX | cytosol | 1.3.3.3 | hemF | -
PPPGO: Protoporphyrinogen oxidase (aerobic) | 1.5 O2 + Protoporphyrinogen IX → 3 H2O + Protoporphyrin | cytosol | 1.3.3.4 | hemG | -
FCLT: Ferrochelatase | Fe2 + Protoporphyrin → 2 H + Protoheme | cytosol | 4.99.1.1 | hemH | -
OHPBAT: O-Phospho-4-hydroxy-L-threonine:2-oxoglutarate aminotransferase | L Glutamate + 2 Oxo 3 hydroxy 4 phosphobutanoate ⇌ 2 Oxoglutarate + O Phospho 4 hydroxy L threonine | cytosol | 2.6.1.52 | serC | -
4HTHRS: 4-Hydroxy-L-threonine synthase | H2O + O Phospho 4 hydroxy L threonine → 4 Hydroxy L threonine + Phosphate | cytosol | 4.2.3, 4.2.3.1 | thrC | -
AMPMS: 4-amino-2-methyl-5-phosphomethylpyrimidine synthetase | 5 amino 1 5 phospho D ribosyl imidazole + H2O → 4 Amino 2 methyl 5 phosphomethylpyrimidine + 2 Formate + 4 H | cytosol | - | thiC | -
PMPK: Phosphomethylpyrimidine kinase | 4 Amino 2 methyl 5 phosphomethylpyrimidine + ATP → 2 Methyl 4 amino 5 hydroxymethylpyrimidine diphosphate + ADP | cytosol | 2.7.4.7 | thiD | -
ASP1DC: Aspartate 1-decarboxylase | L Aspartate + H → beta Alanine + CO2 | cytosol | 4.1.1.11, 4.1.1.15 | panD | -
PANTS: Pantothenate synthase | beta Alanine + ATP + R Pantoate → AMP + H + R Pantothenate + Diphosphate | cytosol | 6.3.2.1 | panC | -
PNTK: Pantothenate kinase | ATP + R Pantothenate → D 4 Phosphopantothenate + ADP + H | cytosol | 2.7.1.33 | coaA | -
PPNCL2: Phosphopantothenate-cysteine ligase | D 4 Phosphopantothenate + CTP + L Cysteine → N R 4 Phosphopantothenoyl L cysteine + CMP + H + Diphosphate | cytosol | 6.3.2.5 | - | -
PPCDC: Phosphopantothenoylcysteine decarboxylase | N R 4 Phosphopantothenoyl L cysteine + H → CO2 + Pantetheine 4 phosphate | cytosol | 4.1.1.36 | - | -
PTPATi: Pantetheine-phosphate adenylyltransferase | ATP + H + Pantetheine 4 phosphate → Dephospho CoA + Diphosphate | cytosol | 2.7.7.3 | coaD | -
DPCOAK: Dephospho-CoA kinase | ATP + Dephospho CoA → ADP + CoA + H | cytosol | 2.7.1.24 | - | -
ASPO3: L-aspartate oxidase | L Aspartate + Ubiquinone 8 → Iminoaspartate + Ubiquinol 8 | cytosol | - | nadB | -
ASPO5: L-aspartate oxidase | L Aspartate + Fumarate → Iminoaspartate + Succinate | cytosol | 1.5.99 | nadB | -
ASPO6: L-aspartate oxidase | L Aspartate + O2 → Hydrogen peroxide + Iminoaspartate | cytosol | 1.4.3.16 | nadB | -
BSORx: Biotin sulfoxide reductase | d biotin d sulfoxide + H + Nicotinamide adenine dinucleotide reduced → Biotin + H2O + NAD+ | cytosol | - | bisC | -
BSORy: Biotin sulfoxide reductase | d biotin d sulfoxide + H + Nicotinamide adenine dinucleotide phosphate reduced → Biotin + H2O + NADP+ | cytosol | 1.-.-.- | bisC | -
CBIAT_DELETE: Cobinamide adenyltransferase | ATP + Cobinamide + H2O ⇌ Adenosyl cobinamide + Phosphate + Diphosphate | cytosol | - | btuR | -
ADOCBIK: Adenosyl cobinamide kinase | Adenosyl cobinamide + ATP → Adenosyl cobinamide phosphate + ADP + H | cytosol | 2.7.1.156 | cobU | -
ACBIPGT: Adenosyl cobinamide phosphate guanyltransferase | Adenosyl cobinamide phosphate + GTP + H → Adenosine GDP cobinamide + Diphosphate | cytosol | 2.7.7.62 | cobU | -
CHRPL: Chorismate pyruvate lyase | chorismate → 4 Hydroxybenzoate + Pyruvate | cytosol | 4.1.3.40 | ubiC | -
DB4PS: 3,4-Dihydroxy-2-butanone-4-phosphate synthase | D Ribulose 5 phosphate → 3 4 dihydroxy 2 butanone 4 phosphate + Formate + H | cytosol | 4.1.99.12 | ribB | -
RBFSa: Riboflavin synthase | 4 1 D Ribitylamino 5 aminouracil + 3 4 dihydroxy 2 butanone 4 phosphate → 6 7 Dimethyl 8 1 D ribityl lumazine + 2 H2O + Phosphate | cytosol | 2.5.1.78, 2.5.1.9 | ribC | -
RBFSb: Riboflavin synthase | 2 6 7 Dimethyl 8 1 D ribityl lumazine → 4 1 D Ribitylamino 5 aminouracil + Riboflavin | cytosol | 2.5.1.9 | ribE | -
RBFK: Riboflavin kinase | ATP + Riboflavin → ADP + FMN + H | cytosol | 2.7.1.26 | ribF | -
FMNAT: FMN adenylyltransferase | ATP + FMN + H → FAD + Diphosphate | cytosol | 2.7.7.2 | ribF | -
DXYLK: 1-Deoxy-D-xylulose kinase | ATP + 1 deoxy D xylulose → ADP + 1 deoxy D xylulose 5 phosphate + H | cytosol | 2.7.1 | xylB | -
E4PD: Erythrose 4-phosphate dehydrogenase | D Erythrose 4 phosphate + H2O + NAD+ ⇌ 4 Phospho D erythronate + 2 H + Nicotinamide adenine dinucleotide reduced | cytosol | 1.2.1.72 | epd | -
PERD: Erythronate 4-phosphate (4per) dehydrogenase | 4 Phospho D erythronate + NAD+ ⇌ H + Nicotinamide adenine dinucleotide reduced + 2 Oxo 3 hydroxy 4 phosphobutanoate | cytosol | 1.1.1.290 | pdxB | -
GTPCI: GTP cyclohydrolase I | GTP + H2O → 2 Amino 4 hydroxy 6 erythro 1 2 3 trihydroxypropyl dihydropteridine triphosphate + Formate | cytosol | 3.5.4.16 | folE | -
DNTPPA: Dihydroneopterin triphosphate pyrophosphatase | 2 Amino 4 hydroxy 6 erythro 1 2 3 trihydroxypropyl dihydropteridine triphosphate + H2O → Dihydroneopterin monophosphate + H + Diphosphate | cytosol | 3.6.1.67 | nudB or mutT | -
DNMPPA: Dihydroneopterin monophosphate dephosphorylase | Dihydroneopterin monophosphate + H2O → Dihydroneopterin + Phosphate | cytosol | 3.6.1, 3.6.1.- | - | -
DHNPA2 | Dihydroneopterin → 6 hydroxymethyl dihydropterin + Glycolaldehyde | cytosol | - | folB | -
HPPK2: 6-hydroxymethyl-dihydropterin pyrophosphokinase | 6 hydroxymethyl dihydropterin + ATP → 6 hydroxymethyl dihydropterin pyrophosphate + AMP + H | cytosol | 2.7.6.3 | folK | -
GTPCII2: GTP cyclohydrolase II (25drapp) | GTP + 3 H2O → 2 5 Diamino 6 ribosylamino 4 3H pyrimidinone 5 phosphate + Formate + 2 H + Diphosphate | cytosol | 3.5.4.25 | ribA | -
DHPPDA2: Diaminohydroxyphosphoribosylaminopryrimidine deaminase (25drapp) | 2 5 Diamino 6 ribosylamino 4 3H pyrimidinone 5 phosphate + H + H2O → 5 Amino 6 5 phosphoribosylamino uracil + Ammonium | cytosol | 3.5.4.26 | ribD | -
APRAUR: 5-amino-6-(5-phosphoribosylamino)uracil reductase | 5 Amino 6 5 phosphoribosylamino uracil + H + Nicotinamide adenine dinucleotide phosphate reduced → 5 Amino 6 5 phosphoribitylamino uracil + NADP+ | cytosol | 1.1.1.193 | ribD | -
PMDPHT: Pyrimidine phosphatase | 5 Amino 6 5 phosphoribitylamino uracil + H2O → 4 1 D Ribitylamino 5 aminouracil + Phosphate | cytosol | 3.1.3.-, 3.1.3.104 | - | -
HETZK: Hydroxyethylthiazole kinase | 4 Methyl 5 2 hydroxyethyl thiazole + ATP → 4 Methyl 5 2 phosphoethyl thiazole + ADP + H | cytosol | 2.7.1.50 | thiM | -
HMPK1: Hydroxymethylpyrimidine kinase (ATP) | 4 Amino 5 hydroxymethyl 2 methylpyrimidine + ATP → 4 Amino 2 methyl 5 phosphomethylpyrimidine + ADP + H | cytosol | 2.7.1.49 | thiD or pdxK | -
ICHORSi | chorismate → Isochorismate | cytosol | - | menF or entC | -
ICHORT: Isochorismatase | H2O + Isochorismate → 2 3 Dihydro 2 3 dihydroxybenzoate + Pyruvate | cytosol | 3.3.2.1 | entB | -
DHBD: 2,3-dihydro-2,3-dihydroxybenzoate dehydrogenase | 2 3 Dihydro 2 3 dihydroxybenzoate + NAD+ ⇌ 2 3 Dihydroxybenzoate + H + Nicotinamide adenine dinucleotide reduced | cytosol | 1.3.1.28 | entA | -
DHBSr: 2,3-dihydroxybenzoate adenylate synthase | 2 3 Dihydroxybenzoate + ATP ⇌ 2 3 Dihydroxybenzoyl adenylate + Diphosphate | cytosol | 2.7.7.58 | entE | -
ENTCS: Enterochelin synthase | 3 2 3 Dihydroxybenzoyl adenylate + 3 L seryl AMP → 6 AMP + Enterochelin + 6 H | cytosol | - | entD | -
MOHMT: 3-methyl-2-oxobutanoate hydroxymethyltransferase | 3 Methyl 2 oxobutanoate + H2O + 5 10 Methylenetetrahydrofolate → 2 Dehydropantoate + 5 6 7 8 Tetrahydrofolate | cytosol | 2.1.2.11 | panB | -
DPR: 2-dehydropantoate 2-reductase | 2 Dehydropantoate + H + Nicotinamide adenine dinucleotide phosphate reduced → NADP+ + R Pantoate | cytosol | 1.1.1.169 | panE or ilvC | -
NADDP: NAD diphosphatase | H2O + NAD+ → AMP + 2 H + NMN | cytosol | 3.6.1.22, 3.6.1.9 | ligA | -
NMNAT: Nicotinamide-nucleotide adenylyltransferase | ATP + H + NMN → NAD+ + Diphosphate | cytosol | 2.7.7.1, 2.7.7.18 | nadD | -
NMNDA: Nicotinamide-nucleotide amidase | H2O + NMN → Ammonium + Nicotinate D ribonucleotide | cytosol | 3.5.1.42 | - | -
NMNN: NMN nucleosidase | H2O + NMN → H + Nicotinamide + alpha D Ribose 5 phosphate | cytosol | 3.2.2.14 | - | -
NNAM: Nicotinamidase | H2O + Nicotinamide → Nicotinate + Ammonium | cytosol | 3.5.1.19 | pncA | -
NADDPe: NAD diphosphatase (extracellular) | H2O + NAD+ → AMP + 2 H + NMN | extracellular space | 3.6.1.22, 3.6.1.9 | - | -
NADK: NAD kinase | ATP + NAD+ → ADP + H + NADP+ | cytosol | 2.7.1.23 | nadK | -
NADPPPS: NADP phosphatase | H2O + NADP+ → NAD+ + Phosphate | cytosol | 3.1.3.-, 3.1.3.1, 3.1.3.2 | - | -
SERASr: (L-seryl)adenylate synthase | ATP + H + L Serine ⇌ Diphosphate + L seryl AMP | cytosol | - | entF | -